GCF_964246075.1 (pascalaldo/bigg_models_data): Aromatic Compound degradation
Organism: an organism or community that the file does not name
4 reactions.
The model file names no subsystems; reactions are grouped by the subsystem or pathway that their identifiers have in BiGG, VMH, KEGG or MetaCyc, so a group may be only a fragment of its pathway.

- CoA + 4 H+ + O-Succinylbenzoyl-CoA ⇌ Benzoyl-CoA + Succinyl-CoA in the cytosol. Benzoylsuccinyl-CoA thiolase, no gene assigned.
- Benzoate + 4 H+ + Succinyl-CoA ⇌ Benzoyl-CoA + Succinate in the cytosol. Succinyl:benzoate CoA transferase, no gene assigned.
- Benzaldehyde + H2O + NAD+ ⇌ Benzoate + 2 H+ + NADH in the cytosol. Benzaldehyde dehydrogenase (EC 1.2.1.28, 1.2.1.29), no gene assigned.
- 4-Hydroxybenzaldehyde + H2O + NAD+ ⇌ 4-Hydroxybenzoate + 2 H+ + NADH in the cytosol. 4-hydroxybenzaldehyde dehydrogenase (EC 1.2.1.28, 1.2.1.64), no gene assigned.